Benzoate degradation in Fusobacterium mortiferum
Subsystem of Fusobacterium_mortiferum (ChildrenGutMicrobialGEMs), a genome-scale metabolic model of Fusobacterium mortiferum. It holds 3 reactions.

1. 4-Carboxymuconolactone carboxy-lyase (rxn02483), EC 4.1.1.44
   H+ + 4-Carboxymuconolactone → 3-oxoadipate-enol-lactone + CO2  (cytosol)

2. 4-Carboxymethylbut-3-en-4-olide enol-lactonohydrolase (rxn02144), EC 3.1.1.24
   3-oxoadipate-enol-lactone + H2O → H+ + 3-Oxoadipate  (cytosol)

3. (S)-3-Hydroxybutanoyl-CoA:NADP+ oxidoreductase (rxn01452), EC 1.1.1.157
   NADP + (S)-3-Hydroxybutyryl-CoA ⇌ H+ + NADPH + Acetoacetyl-CoA  (cytosol)